MegaModel for ASV00175 from 6 GCFs (ModelSEED/ProjectNotebooks): Glycine and Serine Metabolism
Organism: an organism or community that the file does not name
3 reactions and 4 genes.
The model file names no subsystems; reactions are grouped by the subsystem or pathway that their identifiers have in BiGG, VMH, KEGG or MetaCyc, so a group may be only a fragment of its pathway.

reaction | equation | compartment | EC | gene rule | PMID
PSERT: Phosphoserine Transaminase | 3-phosphonatooxypyruvate(3-) + L-glutamate => O-Phospho-L-serine + 2-Oxoglutarate | cytosol | 2.6.1.52 | Kytococcus_sedentarius_262_KSED__.RAST.CDS.854 | -
PSP_L: Phosphoserine Phosphatase (L-Serine) | H2O + O-Phospho-L-serine => phosphate + L-serine | cytosol | 3.1.3.3 | Kytococcus_sedentarius_262_KSED__.RAST.CDS.359 or Kytococcus_sedentarius_262_KSED__.RAST.CDS.215 | -
GHMT2r: Glycine Hydroxymethyltransferase, Reversible | L-serine + 5,6,7,8-Tetrahydrofolate <=> 5,10-Methylenetetrahydrofolate + Glycine + H2O | cytosol | 2.1.2.1 | Kytococcus_sedentarius_262_KSED__.RAST.CDS.1404 | -

Genes: Kytococcus_sedentarius_262_KSED__.RAST.CDS.1404, Kytococcus_sedentarius_262_KSED__.RAST.CDS.854, Kytococcus_sedentarius_262_KSED__.RAST.CDS.359, Kytococcus_sedentarius_262_KSED__.RAST.CDS.215